One subsystem of Path2Models BMID000000142113, a genome-scale metabolic model of Campylobacter jejuni subsp. jejuni (strain IA3902): 17 reactions and 12 genes.
The model assigns no subsystems; reactions are grouped by the KEGG pathway of their KEGG reaction, so a group may be only a fragment of its pathway. Arrows are two-way because the pipeline did not curate directions.

- H(+) + AMP + Holo-[carboxylase] <=> biotinyl-5'-AMP + Apo-[carboxylase] in the intracellular. Biotinyl-5'-AMP:apo-[carboxylase] ligase (AMP-forming) (EC 6.3.4.10, 6.3.4.11, 6.3.4.15, 6.3.4.9), encoded by CJSA_0090. KEGG R05145.
- H(+) + ATP + biotin <=> diphosphate(3-) + biotinyl-5'-AMP in the intracellular. biotin:CoA ligase (AMP-forming) (EC 6.2.1.11, 6.3.4.10, 6.3.4.11, 6.3.4.15, 6.3.4.9), encoded by CJSA_0090. KEGG R01074.
- 3 H(+) + dethiobiotin(1-) + ADP + phosphate <=> 7,8-diaminononanoate cation + CO(2) + ATP in the intracellular. 7,8-Diaminononanoate:carbon-dioxide cyclo-ligase (EC 6.3.3.3), encoded by CJSA_0282. KEGG R03182.
- H(+) + L-alanine zwitterion + pimeloyl-CoA(5-) <=> 8-amino-7-oxononanoic acid zwitterion + CoA + CO(2) in the intracellular. 6-Carboxyhexanoyl-CoA:L-alanine C-carboxyhexanoyltransferase (decarboxylating) (EC 2.3.1.47), encoded by CJSA_0280. KEGG R03210.
- 8-amino-7-oxononanoic acid zwitterion + S-adenosyl-L-methionine <=> 7,8-diaminononanoate cation + S-adenosyl-4-methylthio-2-oxobutanoate in the intracellular. S-Adenosyl-L-methionine:8-amino-7-oxononanoate aminotransferase (EC 2.6.1.62), encoded by CJSA_0281. KEGG R03231.
- 8-amino-7-oxononanoic acid zwitterion + CO(2) + holo-[acyl-carrier protein] <=> Pimelyl-[acyl-carrier protein] + L-alanine zwitterion in the intracellular. RXN-11484.c (EC 2.3.1.47), encoded by CJSA_0280. KEGG R10124.
- Pimelyl-[acyl-carrier protein] + methanol <=> Pimelyl-[acyl-carrier protein] methyl ester + H2O in the intracellular. pimelyl-[acyl-carrier protein] methyl ester hydrolase (EC 3.1.1.85), encoded by CJSA_0279. KEGG R09725.
- H(+) + NADPH + Enoylpimeloyl-[acp] methyl ester <=> Pimelyl-[acyl-carrier protein] methyl ester + NADP(+) in the intracellular. pimelyl-[acyl-carrier protein]-methyl-ester:NADP+ oxidoreductase (EC 1.3.1.10), encoded by CJSA_1331. KEGG R10122.
- H(+) + NADPH + 3-Ketoglutaryl-[acp] methyl ester <=> NADP(+) + 3-Hydroxyglutaryl-[acp] methyl ester in the intracellular. 3-hydroxyglutaryl-[acp]-methyl-ester:NADP+ oxidoreductase (EC 1.1.1.100), encoded by CJSA_0407 or CJSA_0456. KEGG R10116.
- H2O + Enoylglutaryl-[acp] methyl ester <=> 3-Hydroxyglutaryl-[acp] methyl ester in the intracellular. 3-hydroxyglutaryl-[acp]-methyl-ester hydro-lyase (EC 4.2.1.59), encoded by CJSA_0250. KEGG R10117.
- H(+) + NADPH + Enoylglutaryl-[acp] methyl ester <=> NADP(+) + Glutaryl-[acp] methyl ester in the intracellular. glutaryl-[acp]-methyl-ester:NADP+ oxidoreductase (EC 1.3.1.10), encoded by CJSA_1331. KEGG R10118.
- CO(2) + holo-[acyl-carrier protein] + 3-Ketopimeloyl-[acp] methyl ester <=> carboxyacetyl-[acyl-carrier protein] + Glutaryl-[acp] methyl ester in the intracellular. glutaryl-[acp]-methyl-ester:malonyl-[acyl-carrier protein] C-acyltransferase (decarboxylating) (EC 2.3.1.179, 2.3.1.41), encoded by CJSA_0414. KEGG R10119.
- H(+) + S-adenosyl-L-homocysteine + Malonyl-[acp] methyl ester <=> S-adenosyl-L-methionine + carboxyacetyl-[acyl-carrier protein] in the intracellular. S-adenosyl-L-methionine:malonyl-CoA O-methyltransferase (EC 2.1.1.197), encoded by CJSA_0278. KEGG R09543.
- 2 H(+) + dethiobiotin(1-) + 2 S-adenosyl-L-methionine + 2 e(-) + a sulfur acceptor <=> biotin + 2 5'-deoxyadenosine + 2 L-methionine zwitterion in the intracellular. dethiobiotin:sulfur sulfurtransferase (EC 2.8.1.6), encoded by CJSA_1594. KEGG R01078.
- CO(2) + holo-[acyl-carrier protein] + 3-Ketoglutaryl-[acp] methyl ester <=> carboxyacetyl-[acyl-carrier protein] + Malonyl-[acp] methyl ester in the intracellular. malonyl-[acyl-carrier protein]-methyl-ester:malonyl-[acyl-carrier protein] C-acyltransferase (EC 2.3.1.179, 2.3.1.41), encoded by CJSA_0414. KEGG R10115.
- H(+) + NADPH + 3-Ketopimeloyl-[acp] methyl ester <=> NADP(+) + 3-Hydroxypimeloyl-[acp] methyl ester in the intracellular. 3-hydroxypimeloyl-[acp]-methyl-ester:NADP+ oxidoreductase (EC 1.1.1.100), encoded by CJSA_0407 or CJSA_0456. KEGG R10120.
- H2O + Enoylpimeloyl-[acp] methyl ester <=> 3-Hydroxypimeloyl-[acp] methyl ester in the intracellular. 3-hydroxypimeloyl-[acp]-methyl-ester hydro-lyase (EC 4.2.1.59), encoded by CJSA_0250. KEGG R10121.

Subsystem: Biotin metabolism